Heme synthesis in Enterococcus faecalis B1678
Subsystem of AGORA2 Enterococcus faecalis B1678, a genome-scale metabolic model of Enterococcus faecalis B1678, version 2.01. It holds 7 reactions and 2 genes.

reaction | equation | compartment | EC | gene rule | PMID
Ferrochelatase, Cytosol | Fe2+ + Protoporphyrin => 2 H+ + Protoheme | cytosol | - | Enterococcus_faecalis_B1678__.RAST.CDS.2541 | -
glutamate-1-semialdehyde aminotransferase | L-Glutamate 1-semialdehyde <=> 5-Amino-4-oxopentanoate | cytosol | 5.4.3.8 | - | -
Porphobilinogen Synthase | 2 5-Amino-4-oxopentanoate => 2 H2O + H+ + Porphobilinogen | cytosol | 4.2.1.24 | - | -
Hydroxymethylbilane Synthase | H2O + 4 Porphobilinogen => Hydroxymethylbilane + 4 Ammonium | cytosol | 2.5.1.61, 4.3.1.8 | - | -
Uroporphyrinogen-Iii Synthase | Hydroxymethylbilane => H2O + Uroporphyrinogen III | cytosol | 4.2.1.75 | - | -
Uroporphyrinogen Decarboxylase (Uroporphyrinogen Iii) | 4 H+ + Uroporphyrinogen III => 4 CO2 + Coproporphyrinogen III | cytosol | 4.1.1.37 | - | -
Coproporphyrinogen Oxidase (O2 Required) | Coproporphyrinogen III + 2 H+ + O2 => 2 CO2 + 2 H2O + Protoporphyrinogen IX | cytosol | 1.3.3.3 | Enterococcus_faecalis_B1678__.RAST.CDS.1883 | -